One subsystem of 1496.5622.PATRIC.KEGGprot.bhi (csbl/cdifficile_diet_interactions), a genome-scale metabolic model of an organism or community that the file does not name: 13 reactions and 20 genes.
The model file names no subsystems; reactions are grouped by the subsystem or pathway that their identifiers have in BiGG, VMH, KEGG or MetaCyc, so a group may be only a fragment of its pathway.
Identifiers like cdf:CD630_15480 are KEGG genes, often of other species, which seem to stand in for this genome's matching genes.

- ATP + PRPP => Phosphoribosyl-ATP + PPi + H+ in the cytosol. Phosphoribosyladenosine Triphosphate:Pyrophosphate Phosphoribosyltransferase (EC 2.4.2.17), encoded by cdf:CD630_15480 or cdf:CD630_15470.
- H2O + Phosphoribosyl-ATP => Phosphoribosyl-AMP + PPi + 2 H+ in the cytosol. Phosphoribosyl-Atp Pyrophosphatase (EC 3.6.1.31), encoded by cdf:CD630_15540.
- H2O + Phosphoribosyl-AMP <=> phosphoribosylformiminoaicar-phosphate in the cytosol. 1-(5-phospho-D-ribosyl)-AMP 1,6-hydrolase (EC 3.5.4.19), encoded by cdf:CD630_15540.
- phosphoribosylformiminoaicar-phosphate <=> phosphoribulosylformimino-AICAR-phosphate in the cytosol. 1-(5-Phosphoribosyl)-5-[(5-Phosphoribosylamino)Methylideneamino]Imidazole-4-Carboxamide Ketol-Isomerase (EC 5.3.1.16), encoded by cdf:CD630_15520.
- phosphoribulosylformimino-AICAR-phosphate + L-Glutamine => L-Glutamate + H+ + D-erythro-imidazol-glycerol-phosphate + AICAR in the cytosol. GLUTAMIDOTRANS-RXN (EC 2.4.2.-, 4.1.3.-, 4.3.2.10), encoded by cdc:CD196_1425 or cdf:CD630_15510.
- imidazole acetol-phosphate + L-Glutamate <=> 2-Oxoglutarate + L-histidinol-phosphate in the cytosol. 5-Amino-2-oxopentanoate:2-oxoglutarate aminotransferase (EC 2.6.1.9), encoded by cdf:CD630_22000 or tep:TepRe1_2041 or cdf:CD630_15490.
- L-histidinol-phosphate + H2O => L-Histidinol + Phosphate in the cytosol. HISTIDPHOS-RXN (EC 3.1.3.15), encoded by cdf:CD630_10690 or cdc:CD196_0683 or bfi:CIY_04910 or meku:HUW50_06775 or cdf:CD630_21910.
- NAD + L-Histidinol <=> NADH + H+ + L-Histidinal in the cytosol. Histidinol dehydrogenase (EC 1.1.1.23), encoded by cdf:CD630_15820.
- L-Histidinal + H2O + NAD <=> L-Histidine + NADH + 2 H+ in the cytosol. Histidinal dehydrogenase (EC 1.1.1.23), encoded by cdf:CD630_15820.
- 5-Formiminotetrahydrofolate + L-Glutamate <=> Tetrahydrofolate + N-Formimino-L-glutamate in the cytosol. 5-Formiminotetrahydrofolate:L-glutamate N-formiminotransferase (EC 2.1.2.5), encoded by ttr:Tter_0694.
- D-erythro-imidazol-glycerol-phosphate => H2O + imidazole acetol-phosphate in the cytosol. D-erythro-1-(Imidazol-4-yl)glycerol 3-phosphate hydro-lyase (EC 4.2.1.19), encoded by cdf:CD630_15500.
- 4-Imidazolone-5-propanoate + H2O => N-Formimino-L-glutamate in the cytosol. 4-imidazolone-5-propanoate amidohydrolase (EC 3.5.2.7), encoded by abi:Aboo_1291 or tpk:JO40_03860.
- Imidazole acetaldehyde + H2O + NAD <=> 4-Imidazoleacetate + NADH + 2 H+ in the cytosol. Imidazole acetaldehyde:NAD+ oxidoreductase (EC 1.2.1.3), encoded by cdc:CD196_2070.

Genes: cdf:CD630_10690, cdc:CD196_0683, bfi:CIY_04910, meku:HUW50_06775, cdf:CD630_21910, cdf:CD630_15480, cdf:CD630_15470, cdf:CD630_22000, tep:TepRe1_2041, cdf:CD630_15490, cdf:CD630_15500, abi:Aboo_1291, tpk:JO40_03860, cdc:CD196_1425, cdf:CD630_15510, cdf:CD630_15820, cdf:CD630_15540, cdf:CD630_15520, ttr:Tter_0694, cdc:CD196_2070

Subsystem: Histidine metabolism